One subsystem of lane121s003952_megahit (franciscozorrilla/soil_auxo), a genome-scale metabolic model of an organism or community that the file does not name: 3 reactions and 4 genes.
The model file names no subsystems; reactions are grouped by the subsystem or pathway that their identifiers have in BiGG, VMH, KEGG or MetaCyc, so a group may be only a fragment of its pathway.

reaction | equation | compartment | EC | gene rule | PMID
Alcohol dehydrogenase  glycerol  NADP | D-Glyceraldehyde + H+ + NADPH ⇌ Glycerol + NADP+ | cytosol | 1.1.1.2, 1.1.1.21, 1.1.1.372, 1.1.1.72 | k141_166_flag_0_multi_246_9501_len_122672_61 or k141_184_flag_0_multi_229_9973_len_1007682_363 | -
Dihydroxyacetone kinase | ATP + Dihydroxyacetone → ADP + Dihydroxyacetone phosphate + H+ | cytosol | 2.7.1.29 | k141_184_flag_0_multi_229_9973_len_1007682_244 | -
D-Glyceraldehyde dehydrogenase | D-Glyceraldehyde + H2O + NAD+ → (R)-Glycerate + 2 H+ + NADH | cytosol | 1.2.1.3 | k141_137_flag_0_multi_230_9901_len_278176_127 | -

Genes: k141_166_flag_0_multi_246_9501_len_122672_61, k141_184_flag_0_multi_229_9973_len_1007682_363, k141_184_flag_0_multi_229_9973_len_1007682_244, k141_137_flag_0_multi_230_9901_len_278176_127

Subsystem: Glycerolipid metabolism